Inositol phosphate metabolism in Staphylococcus epidermidis NIHLM053
Subsystem of AGORA2 Staphylococcus epidermidis NIHLM053, a genome-scale metabolic model of Staphylococcus epidermidis NIHLM053, version 2.01. It holds 6 reactions and 6 genes.

- ATP + myo-inositol 1,3,4,6-tetrakisphosphate(8-) → ADP + proton + myo-inositol 1,3,4,5,6-pentakisphosphate(10-) in the cytosol. ATP:1D-Myo-Inositol-1, 3, 4, 6-Tetrakisphosphate 5-Phosphotransferase (EC 2.7.1.140), encoded by HMPREF9988_RS00580 or WP_002447344.1. Rhea 12720; KEGG R03478.
- Water + myo-inositol hexakisphosphate(12-) ⇌ myo-inositol 1,3,4,5,6-pentakisphosphate(10-) + hydrogenphosphate in the cytosol. myo-Inositol-hexakisphosphate 6-phosphohydrolase, encoded by HMPREF9988_RS09745 or HMPREF9988_RS07805.
- Water + 1D-myo-inositol 1-phosphate(2-) → myo-inositol + hydrogenphosphate in the cytosol. Myo-Inositol 1-Phosphatase (EC 3.1.3.25), encoded by HMPREF9988_RS05430. Rhea 27673; KEGG R01185; MetaNetX MNXR101570.
- Water + 1D-myo-inositol 3-phosphate(2-) → myo-inositol + hydrogenphosphate in the cytosol. Myo-Inositol 3-Phosphatase (EC 3.1.3.25), encoded by HMPREF9988_RS05430. Rhea 30742; KEGG R01187; MetaNetX MNXR101574.
- Water + 1D-myo-inositol 4-phosphate(2-) → myo-inositol + hydrogenphosphate in the cytosol. Myo-Inositol 4-Phosphatase (EC 3.1.3.25), encoded by HMPREF9988_RS05430. Rhea 30738; KEGG R01186; MetaNetX MNXR101579.
- ATP + 1-phosphatidyl-1D-myo-inositol 4-phosphate(3-) ⇌ ADP + proton + phosphatidylinositol 4,5-bisphosphate in the cytosol. ATP:1-phosphatidyl-1D-myo-inositol-4-phosphate 5-phosphotransferase, encoded by WP_002496881.1.